One subsystem of Gut microbiome atlas model msp_1336, a genome-scale metabolic model of Anaerococcus obesiensis == vaginalis (metagenomic species pangenome msp_1336): 16 reactions.
The model file names no subsystems; reactions are grouped by the subsystem or pathway that their identifiers have in BiGG, VMH, KEGG or MetaCyc, so a group may be only a fragment of its pathway.

1. S-Adenosyl-L-homocysteine homocysteinylribohydrolase, EC 3.2.2.9
   H2O + S-Adenosyl-homocysteine ⇌ Adenine + S-Ribosylhomocysteine  (cytosol)

2. Methylthioadenosine methylthioribohydrolase, EC 3.2.2.16, 3.2.2.9
   H2O + 5-Methylthioadenosine ⇌ Adenine + 5-Methylthio-D-ribose  (cytosol)

3. serine O-acetyltransferase, EC 2.3.1.30
   Acetyl-CoA + L-Serine → CoA + O-Acetyl-L-serine  (cytosol)

4. O3-Acetyl-L-serine acetate-lyase (adding hydrogen sulfide), EC 2.5.1.47, 2.5.1.65, 4.2.99.8
   H2S + O-Acetyl-L-serine → Acetate + H+ + L-Cysteine  (cytosol)

5. L-Cysteine L-homocysteine-lyase (deaminating), EC 4.1.99.1, 4.4.1.1, 4.4.1.8
   H2O + L-Cysteine → NH3 + Pyruvate + H2S  (cytosol)

6. L-Cystine Lysteine-lyase (deaminating), EC 4.4.1.1, 4.4.1.8
   H2O + L-Cystine ⇌ NH3 + Pyruvate + Thiocysteine  (cytosol)

7. L-Cysteine:2-oxoglutarate aminotransferase, EC 2.6.1.3, 2.6.1.1
   2-Oxoglutarate + L-Cysteine ⇌ L-Glutamate + Mercaptopyruvate  (cytosol)

8. L-Cysteate:2-oxoglutarate aminotransferase, EC 2.6.1.1
   2-Oxoglutarate + L-Cysteate ⇌ L-Glutamate + 3-Sulfopyruvate  (cytosol)

9. 3-Sulfino-L-alanine:2-oxoglutarate aminotransferase, EC 2.6.1.1
   L-Glutamate + 3-Sulfinopyruvate → 2-Oxoglutarate + 3-Sulfinoalanine  (cytosol)

10. 2-keto-4-methylthiobutyrate transamination, EC 2.6.1.5, 2.6.1.57
   L-Glutamate + 4-methylthio 2-oxobutyrate ⇌ 2-Oxoglutarate + L-Methionine  (cytosol)

11. ATP:L-methione S-adenosyltransferase, EC 2.5.1.6
   H2O + ATP + L-Methionine ⇌ Phosphate + PPi + S-Adenosyl-L-methionine  (cytosol)

12. L-Methionine methanethiol-lyase (deaminating), EC 4.4.1.11
   H2O + L-Methionine ⇌ NH3 + 2-Oxobutyrate + MTTL  (cytosol)

13. (R)-2-Hydroxyacid:NAD+ oxidoreductase, EC 1.1.1.272
   NADH + H+ + 3-Sulfopyruvate → NAD + (S)-3-Sulfolactate  (cytosol)

14. 3-Mercaptolactate:NAD+ oxidoreductase, EC 1.1.1.27
   NADH + H+ + Mercaptopyruvate → NAD + 3-Mercaptolactate  (cytosol)

15. L-Serine hydro-lyase (deaminating), EC 4.3.1.17
   L-Serine ⇌ H2O + Dehydroalanine  (cytosol)

16. L-methionine:oxidized-thioredoxin S-oxidoreductase, EC 1.8.4.13, 1.8.4.14
   L-Methionine S-oxide + trdrd → H2O + L-Methionine + trdox  (cytosol)

Subsystem: Cysteine and methionine metabolism